Fatty acid oxidation in Mus musculus (part 3 of 4)
Subsystem of mouse brain-specific GEM (BaloniLab/iMiceBrain), a genome-scale metabolic model of Mus musculus. It holds 697 reactions and 81 genes.

- CoA + 3-Oxo-13-Cis-Eicosenoyl Coenzyme A -> Acetyl Coenzyme A + 11Z-Octadecenoyl Coenzyme A in the mitochondrion. Acetyl Coenzyme A C-Acyltransferase, encoded by Hadha or Hadhb or Acaa2.
- FAD + 11Z-Octadecenoyl Coenzyme A -> FADH2 + Trans,Cis-Octadeca-2,11-Dienoyl Coenzyme A in the mitochondrion. Medium-Chain Acyl Coenzyme A Dehydrogenase, encoded by Acadvl or Acadl or Acadm or Acad9.
- H2O + Trans,Cis-Octadeca-2,11-Dienoyl Coenzyme A -> (S)-3-Hydroxy-11-Cis-Octadecenoyl Coenzyme A in the mitochondrion. Enoyl Coenzyme A Hydratase, encoded by Hadha or Echs1.
- NAD+ + (S)-3-Hydroxy-11-Cis-Octadecenoyl Coenzyme A -> H+ + NADH + 3-Oxo-11-Cis-Octadecenoyl Coenzyme A in the mitochondrion. 3-Hydroxyacyl Coenzyme A Dehydrogenase, encoded by Hsd17b10 or Hadha or Hadh.
- CoA + 3-Oxo-11-Cis-Octadecenoyl Coenzyme A -> Acetyl Coenzyme A + Palmitoleyl Coenzyme A in the mitochondrion. Acetyl Coenzyme A C-Acyltransferase, encoded by Hadha or Hadhb or Acaa2.
- FAD + Heneicosanoyl Coenzyme A -> FADH2 + (2E)-Heneicosenoyl Coenzyme A in the mitochondrion. Medium-Chain Acyl Coenzyme A Dehydrogenase, encoded by Acadvl or Acadl or Acadm or Acad9.
- H2O + (2E)-Heneicosenoyl Coenzyme A -> 3-Hydroxyheneicosanoyl Coenzyme A in the mitochondrion. Enoyl Coenzyme A Hydratase, encoded by Hadha or Echs1.
- NAD+ + 3-Hydroxyheneicosanoyl Coenzyme A -> H+ + NADH + 3-Oxoheneicosanoyl Coenzyme A in the mitochondrion. 3-Hydroxyacyl Coenzyme A Dehydrogenase, encoded by Hsd17b10 or Hadha or Hadh.
- CoA + 3-Oxoheneicosanoyl Coenzyme A -> Acetyl Coenzyme A + Nonadecanoyl Coenzyme A in the mitochondrion. Acetyl Coenzyme A C-Acyltransferase, encoded by Hadha or Hadhb or Acaa2.
- FAD + Nonadecanoyl Coenzyme A -> FADH2 + (2E)-Nonadecenoyl Coenzyme A in the mitochondrion. Medium-Chain Acyl Coenzyme A Dehydrogenase, encoded by Acadvl or Acadl or Acadm or Acad9.
- H2O + (2E)-Nonadecenoyl Coenzyme A -> 3-Hydroxynonadecanoyl Coenzyme A in the mitochondrion. Enoyl Coenzyme A Hydratase, encoded by Hadha or Echs1.
- NAD+ + 3-Hydroxynonadecanoyl Coenzyme A -> H+ + NADH + 3-Oxononadecanoyl Coenzyme A in the mitochondrion. 3-Hydroxyacyl Coenzyme A Dehydrogenase, encoded by Hsd17b10 or Hadha or Hadh.
- CoA + 3-Oxononadecanoyl Coenzyme A -> Heptadecanoyl Coenzyme A + Acetyl Coenzyme A in the mitochondrion. Acetyl Coenzyme A C-Acyltransferase, encoded by Hadha or Hadhb or Acaa2.
- Oxygen + Hexacosanoyl Coenzyme A -> Hydrogen Peroxide + (2E)-Hexacosenoyl Coenzyme A in the peroxisome. Acyl Coenzyme A Oxidase, encoded by Acox3 or Acox1.
- H2O + (2E)-Hexacosenoyl Coenzyme A -> 3-Hydroxyhexacosanoyl Coenzyme A in the peroxisome. Enoyl Coenzyme A Hydratase, encoded by Ehhadh.
- NAD+ + 3-Hydroxyhexacosanoyl Coenzyme A -> H+ + NADH + 3-Oxohexacosyl Coenzyme A in the peroxisome. 3-Hydroxyacyl Coenzyme A Dehydrogenase, encoded by Ehhadh or Hsd17b4.
- CoA + 3-Oxohexacosyl Coenzyme A -> Acetyl Coenzyme A + Tetracosanoyl Coenzyme A in the peroxisome. Acetyl CoA acyltransferase  tetracosanoyl CoA   peroxisomal, encoded by Acaa1b.
- H2O + Acetyl Coenzyme A -> H+ + CoA + Acetate in the peroxisome. Choloyl Coenzyme A Hydrolase, encoded by Acot8.
- Acetyl Coenzyme A + L-Carnitine <-> CoA + O-Acetylcarnitine in the peroxisome. Carnitine O acetyltransferase  reverse direction  peroxisomal (EC 2.3.1.7), encoded by Crat.
- Oxygen + Tetracosanoyl Coenzyme A -> Hydrogen Peroxide + (2E)-Tetracosenoyl Coenzyme A in the peroxisome. Acyl Coenzyme A Oxidase, encoded by Acox3 or Acox1.
- H2O + (2E)-Tetracosenoyl Coenzyme A -> 3-Hydroxytetracosanoyl Coenzyme A in the peroxisome. Enoyl Coenzyme A Hydratase, encoded by Ehhadh.
- NAD+ + 3-Hydroxytetracosanoyl Coenzyme A -> H+ + NADH + 3-Oxotetracosanoyl Coenzyme A in the peroxisome. 3-Hydroxyacyl Coenzyme A Dehydrogenase, encoded by Ehhadh or Hsd17b4.
- CoA + 3-Oxotetracosanoyl Coenzyme A -> Acetyl Coenzyme A + Docosanoyl Coenzyme A in the peroxisome. Acetyl Coenzyme A C-Acyltransferase, encoded by Acaa1b or Myo5b.
- Oxygen + Docosanoyl Coenzyme A -> Hydrogen Peroxide + (2E)-Docosenoyl Coenzyme A in the peroxisome. Acyl Coenzyme A Oxidase, encoded by Acox3 or Acox1.
- H2O + (2E)-Docosenoyl Coenzyme A -> 3-Hydroxydocosanoyl Coenzyme A in the peroxisome. Enoyl Coenzyme A Hydratase, encoded by Ehhadh.
- NAD+ + 3-Hydroxydocosanoyl Coenzyme A -> H+ + NADH + 3-Oxodocosanoyl Coenzyme A in the peroxisome. 3-Hydroxyacyl Coenzyme A Dehydrogenase, encoded by Ehhadh or Hsd17b4.
- CoA + 3-Oxodocosanoyl Coenzyme A -> Acetyl Coenzyme A + Arachidoyl Coenzyme A in the peroxisome. Acetyl Coenzyme A C-Acyltransferase, encoded by Acaa1b or Myo5b.
- Oxygen + Arachidoyl Coenzyme A -> Hydrogen Peroxide + (2E)-Eicosenoyl Coenzyme A in the peroxisome. Acyl Coenzyme A Oxidase, encoded by Acox3 or Acox1.
- H2O + (2E)-Eicosenoyl Coenzyme A -> 3-Hydroxyeicosanoyl Coenzyme A in the peroxisome. Enoyl Coenzyme A Hydratase, encoded by Ehhadh.
- NAD+ + 3-Hydroxyeicosanoyl Coenzyme A -> H+ + NADH + 3-Oxoeicosanoyl Coenzyme A in the peroxisome. 3-Hydroxyacyl Coenzyme A Dehydrogenase, encoded by Ehhadh or Hsd17b4.
- 3-Oxoeicosanoyl Coenzyme A + CoA -> Acetyl Coenzyme A + Stearoyl Coenzyme A (N-C18:0 Coenzyme A) in the peroxisome. Acetyl Coenzyme A C-Acyltransferase, encoded by Acaa1b or Myo5b.
- Oxygen + Stearoyl Coenzyme A (N-C18:0 Coenzyme A) -> Hydrogen Peroxide + (2E)-Octadecenoyl Coenzyme A in the peroxisome. Acyl CoA oxidase  octadecanoyl CoA   peroxisomal, encoded by Acox3 or Acox1.
- H2O + (2E)-Octadecenoyl Coenzyme A -> 3-Hydroxyoctadecanoyl Coenzyme A in the peroxisome. Enoyl Coenzyme A Hydratase, encoded by Ehhadh.
- NAD+ + 3-Hydroxyoctadecanoyl Coenzyme A -> H+ + NADH + 3-Oxooctadecanoyl Coenzyme A in the peroxisome. 3-Hydroxyacyl Coenzyme A Dehydrogenase, encoded by Ehhadh or Hsd17b4.
- CoA + 3-Oxooctadecanoyl Coenzyme A -> Acetyl Coenzyme A + Palmitoyl Coenzyme A (N-C16:0 Coenzyme A) in the peroxisome. Acetyl CoA acyltransferase  hexadecanoyl CoA   peroxisomal, encoded by Acaa1b.
- H2O + Palmitoyl Coenzyme A (N-C16:0 Coenzyme A) -> H+ + CoA + Hexadecanoate (N-C16:0) in the peroxisome. Peroxisomal acyl CoA thioesterase (EC 3.1.2.2, 3.1.2.22), encoded by Acot2 or Acot8 or Acot4.
- L-Carnitine + Palmitoyl Coenzyme A (N-C16:0 Coenzyme A) <-> CoA + L-Palmitoylcarnitine in the peroxisome. Palmitoyl-CoA:L-carnitine O-palmitoyltransferase Fatty acid metabolism EC:2.3.1.21, encoded by Cpt1a and Cpt2.
- NAD+ + Oxygen + H2O + CoA + Palmitoyl Coenzyme A (N-C16:0 Coenzyme A) -> H+ + NADH + Hydrogen Peroxide + Acetyl Coenzyme A + Myristoyl Coenzyme A in the peroxisome. Beta oxidation of long chain fatty acid, encoded by Acox1 and Ehhadh and Hsd17b4 and Acaa1b.
- NAD+ + Oxygen + H2O + CoA + Myristoyl Coenzyme A -> H+ + NADH + Hydrogen Peroxide + Acetyl Coenzyme A + Lauroyl Coenzyme A in the peroxisome. Beta oxidation of long chain fatty acid, encoded by Acox1 and Ehhadh and Hsd17b4 and Acaa1b.
- Oxygen + Lauroyl Coenzyme A -> Hydrogen Peroxide + Trans-Dodec-2-Enoyl Coenzyme A in the peroxisome. Acyl CoA oxidase  dodecanoyl CoA   peroxisomal, encoded by Acox3 or Acox1.
- H2O + Trans-Dodec-2-Enoyl Coenzyme A -> (S)-3-Hydroxydodecanoyl Coenzyme A in the peroxisome. 3 hydroxyacyl CoA dehydratase  3 hydroxydodecanoyl CoA   peroxisomal (EC 4.2.1.17, 4.2.1.74), encoded by Hadha and Ehhadh and Echs1.
- NAD+ + (S)-3-Hydroxydodecanoyl Coenzyme A -> H+ + NADH + 3-Oxododecanoyl Coenzyme A in the peroxisome. 3 hydroxyacyl CoA dehydrogenase  3 oxodecanoyl CoA   peroxisomal (EC 1.1.1.211, 1.1.1.35), encoded by Hadha and Ehhadh and Hadh.
- CoA + 3-Oxododecanoyl Coenzyme A -> Acetyl Coenzyme A + Decanoyl Coenzyme A (N-C10:0 Coenzyme A) in the peroxisome. Acetyl CoA C acyltransferase  decanoyl CoA   peroxisomal (EC 2.3.1.9), encoded by Acaa1b.
- Oxygen + Decanoyl Coenzyme A (N-C10:0 Coenzyme A) -> Hydrogen Peroxide + Trans-Dec-2-Enoyl Coenzyme A in the peroxisome. Acyl CoA oxidase  decanoyl CoA   peroxisomal, encoded by Acox3 or Acox1.
- NAD+ + H2O + CoA + Trans-Dec-2-Enoyl Coenzyme A -> H+ + NADH + Acetyl Coenzyme A + Octanoyl Coenzyme A (N-C8:0 Coenzyme A) in the peroxisome. Fatty Acid Beta Oxidation (C10:1->C8:0), Peroxisomal, encoded by Ehhadh and Hsd17b4 and Acaa1b.
- Oxygen + Octanoyl Coenzyme A (N-C8:0 Coenzyme A) -> Hydrogen Peroxide + (2E)-Octenoyl Coenzyme A in the peroxisome. Acyl Coenzyme A Oxidase, encoded by Acox3 or Acox1.
- H2O + (2E)-Octenoyl Coenzyme A -> 3S-Hydroxy-Octanoyl Coenzyme A in the peroxisome. Enoyl Coenzyme A Hydratase, encoded by Ehhadh.
- NAD+ + 3S-Hydroxy-Octanoyl Coenzyme A -> H+ + NADH + 3-Oxo-Octanoyl Coenzyme A in the peroxisome. 3-Hydroxyacyl Coenzyme A Dehydrogenase, encoded by Ehhadh or Hsd17b4.
- CoA + 3-Oxo-Octanoyl Coenzyme A -> Acetyl Coenzyme A + Hexanoyl Coenzyme A (N-C6:0Coenzyme A) in the peroxisome. Acetyl Coenzyme A C-Acyltransferase, encoded by Acaa1b or Myo5b.
- Oxygen + Hexanoyl Coenzyme A (N-C6:0Coenzyme A) -> Hydrogen Peroxide + Trans-Hex-2-Enoyl Coenzyme A in the peroxisome. Acyl Coenzyme A Oxidase, encoded by Acox3 or Acox1.
- H2O + Trans-Hex-2-Enoyl Coenzyme A -> 3S-Hydroxy-Hexanoyl Coenzyme A in the peroxisome. Enoyl Coenzyme A Hydratase, encoded by Ehhadh.
- NAD+ + 3S-Hydroxy-Hexanoyl Coenzyme A -> H+ + NADH + 3-Oxo-Hexanoyl Coenzyme A in the peroxisome. 3-Hydroxyacyl Coenzyme A Dehydrogenase, encoded by Ehhadh or Hsd17b4.
- CoA + 3-Oxo-Hexanoyl Coenzyme A -> Acetyl Coenzyme A + Butanoyl Coenzyme A in the peroxisome. Acetyl Coenzyme A C-Acyltransferase, encoded by Acaa1b or Myo5b.
- Oxygen + Butanoyl Coenzyme A -> Hydrogen Peroxide + Crotonoyl Coenzyme A in the peroxisome. Acyl Coenzyme A Oxidase, encoded by Acox3 or Acox1.
- NAD+ + H2O + CoA + Trans-Hex-2-Enoyl Coenzyme A -> H+ + NADH + Acetyl Coenzyme A + Butanoyl Coenzyme A in the peroxisome. Fatty Acid Beta Oxidation (C6:1->C4:0), Peroxisomal, encoded by Ehhadh and Hsd17b4 and Acaa1b.
- NAD+ + Oxygen + H2O + CoA + Hexanoyl Coenzyme A (N-C6:0Coenzyme A) -> H+ + NADH + Hydrogen Peroxide + Acetyl Coenzyme A + Butanoyl Coenzyme A in the peroxisome. Fatty Acid Beta Oxidation (C6->C4), Peroxisomal, encoded by Acox1 and Ehhadh and Hsd17b4 and Acaa1b.
- NAD+ + Oxygen + H2O + CoA + Octanoyl Coenzyme A (N-C8:0 Coenzyme A) -> H+ + NADH + Hydrogen Peroxide + Acetyl Coenzyme A + Hexanoyl Coenzyme A (N-C6:0Coenzyme A) in the peroxisome. Fatty Acid Beta Oxidation (C8->C6), Peroxisomal, encoded by Acox1 and Ehhadh and Hsd17b4 and Acaa1b.
- L-Carnitine + Octanoyl Coenzyme A (N-C8:0 Coenzyme A) -> CoA + Octanoyl Carnitine in the peroxisome. Octanoyl-CoA:L-carnitine O-octanoyltransferase EC:2.3.1.137, encoded by Crot.
- H2O + Trans-Dec-2-Enoyl Coenzyme A -> (S)-3-Hydroxydecanoyl Coenzyme A in the peroxisome. 3 hydroxyacyl CoA dehydratase  3 hydroxydecanoyl CoA   peroxisomal (EC 4.2.1.17, 4.2.1.74), encoded by Hadha and Ehhadh and Echs1.
- NAD+ + (S)-3-Hydroxydecanoyl Coenzyme A -> H+ + NADH + 3-Oxodecanoyl Coenzyme A in the peroxisome. 3 hydroxyacyl CoA dehydrogenase  3 oxodecanoyl CoA   peroxisomal (EC 1.1.1.211, 1.1.1.35), encoded by Hadha and Ehhadh and Hadh.
- CoA + 3-Oxodecanoyl Coenzyme A -> Acetyl Coenzyme A + Octanoyl Coenzyme A (N-C8:0 Coenzyme A) in the peroxisome. Acetyl CoA C acetyltransferase  octanoyl CoA   peroxisomal (EC 2.3.1.16, 2.3.1.9), encoded by Acaa1b.
- NAD+ + Oxygen + H2O + CoA + Decanoyl Coenzyme A (N-C10:0 Coenzyme A) -> H+ + NADH + Hydrogen Peroxide + Acetyl Coenzyme A + Octanoyl Coenzyme A (N-C8:0 Coenzyme A) in the peroxisome. Beta oxidation of long chain fatty acid, encoded by Acox1 and Ehhadh and Hsd17b4 and Acaa1b.
- NAD+ + H2O + CoA + Trans-Dodec-2-Enoyl Coenzyme A -> H+ + NADH + Acetyl Coenzyme A + Decanoyl Coenzyme A (N-C10:0 Coenzyme A) in the peroxisome. Fatty Acid Beta Xoidation (C12:1->C10), Peroxisomal, encoded by Ehhadh and Hsd17b4 and Acaa1b.
- NAD+ + Oxygen + H2O + CoA + Lauroyl Coenzyme A -> H+ + NADH + Hydrogen Peroxide + Acetyl Coenzyme A + Decanoyl Coenzyme A (N-C10:0 Coenzyme A) in the peroxisome. Beta oxidation of long chain fatty acid, encoded by Acox1 and Ehhadh and Hsd17b4 and Acaa1b.
- Oxygen + Myristoyl Coenzyme A -> Hydrogen Peroxide + (2E)-Tetradecenoyl Coenzyme A in the peroxisome. Acyl-CoA Oxidase, encoded by Acox3 or Acox1.
- H2O + (2E)-Tetradecenoyl Coenzyme A -> (S)-3-Hydroxytetradecanoyl Coenzyme A in the peroxisome. (S)-3-Hydroxytetradecanoyl Coenzyme A Hydro-Lyase, encoded by Hadha and Ehhadh and Echs1.
- NAD+ + (S)-3-Hydroxytetradecanoyl Coenzyme A -> H+ + NADH + 3-Oxotetradecanoyl Coenzyme A in the peroxisome. 3 Hydroxyacyl CoA dehydrogenase  3 oxotetradecanoyl CoA   peroxisomal (EC 1.1.1.211, 1.1.1.35), encoded by Hadha and Ehhadh and Hadh.
- CoA + 3-Oxotetradecanoyl Coenzyme A -> Acetyl Coenzyme A + Lauroyl Coenzyme A in the peroxisome. Acetyl CoA C acetyltransferase  dodecanoyl   peroxisomal (EC 2.3.1.16, 2.3.1.9), encoded by Acaa1b.
- 4 NAD+ + 4 Oxygen + 4 H2O + 4 CoA + Palmitoyl Coenzyme A (N-C16:0 Coenzyme A) -> 4 H+ + 4 NADH + 4 Hydrogen Peroxide + 4 Acetyl Coenzyme A + Octanoyl Coenzyme A (N-C8:0 Coenzyme A) in the peroxisome. Beta oxidation of long chain fatty acid, encoded by (Acox1 and Hsd17b4 and Acaa1b) or (Acox1 and Acaa1b and Ehhadh) or (Acaa1b and Acox1 and Ehhadh) or (Hsd17b4 and Acaa1b and Acox1).
- Oxygen + Palmitoyl Coenzyme A (N-C16:0 Coenzyme A) -> Hydrogen Peroxide + Trans-Hexadec-2-Enoyl Coenzyme A in the peroxisome. Acyl CoA oxidase  hexadecanoyl CoA   peroxisomal, encoded by Acox1.
- H2O + Trans-Hexadec-2-Enoyl Coenzyme A -> 3S-Hydroxyhexadecanoyl Coenzyme A in the peroxisome. (S)-3-Hydroxyhexadecanoyl Coenzyme A Hydro-Lyase, encoded by Hadha and Ehhadh and Echs1.
- NAD+ + 3S-Hydroxyhexadecanoyl Coenzyme A -> H+ + NADH + 3-Oxopalmitoyl Coenzyme A in the peroxisome. (S)-3-Hydroxyhexadecanoyl Coenzyme A:NAD+ Oxidoreductase, encoded by Hadha and Ehhadh and Hadh.
- CoA + 3-Oxopalmitoyl Coenzyme A -> Acetyl Coenzyme A + Myristoyl Coenzyme A in the peroxisome. Acetyl CoA acyltransferase  tetradecanoyl CoA   peroxisomal (EC 2.3.1.155, 2.3.1.16, 2.3.1.9), encoded by Acaa1b.
- NAD+ + Oxygen + H2O + CoA + Stearoyl Coenzyme A (N-C18:0 Coenzyme A) -> H+ + NADH + Hydrogen Peroxide + Acetyl Coenzyme A + Palmitoyl Coenzyme A (N-C16:0 Coenzyme A) in the peroxisome. Beta oxidation of long chain fatty acid, encoded by (Acox1 and Hsd17b4 and Acaa1b) or (Acox1 and Acaa1b and Ehhadh) or (Acaa1b and Acox1 and Ehhadh) or (Hsd17b4 and Acaa1b and Acox1).
- NAD+ + Oxygen + H2O + CoA + Arachidoyl Coenzyme A -> H+ + NADH + Hydrogen Peroxide + Acetyl Coenzyme A + Stearoyl Coenzyme A (N-C18:0 Coenzyme A) in the peroxisome. Beta oxidation of long chain fatty acid, encoded by (Hsd17b4 and Acaa1b and Acox1) or (Acox1 and Acaa1b and Ehhadh) or (Acox1 and Hsd17b4 and Acaa1b) or (Acaa1b and Acox1 and Ehhadh).
- NAD+ + Oxygen + H2O + CoA + Docosanoyl Coenzyme A -> H+ + NADH + Hydrogen Peroxide + Acetyl Coenzyme A + Arachidoyl Coenzyme A in the peroxisome. Fatty Acid Beta Oxidation (C22->C20), Peroxisomal, encoded by Acox1 and Ehhadh and Hsd17b4 and Acaa1b.
- NAD+ + Oxygen + H2O + CoA + Tetracosanoyl Coenzyme A -> H+ + NADH + Hydrogen Peroxide + Acetyl Coenzyme A + Docosanoyl Coenzyme A in the peroxisome. Fatty Acid Beta Oxidation (C24->C22), Peroxisomal, encoded by Acox1 and Ehhadh and Hsd17b4 and Acaa1b.
- 2 NAD+ + 2 Oxygen + 2 H2O + 2 CoA + Tetracosanoyl Coenzyme A -> 2 H+ + 2 NADH + 2 Hydrogen Peroxide + 2 Acetyl Coenzyme A + Arachidoyl Coenzyme A in the peroxisome. Beta Oxidation of Long Chain Fatty Acid, encoded by (Acox1 and Hsd17b4 and Acaa1b) or (Acaa1b and Acox1 and Ehhadh) or (Acox1 and Acaa1b and Ehhadh) or (Hsd17b4 and Acaa1b and Acox1).
- 8 FAD + 10 NAD+ + 10 H2O + 10 CoA + 13Z,16Z-Docosadienoyl Coenzyme A -> 8 FADH2 + 10 H+ + 10 NADH + 11 Acetyl Coenzyme A in the mitochondrion. Enoyl Coenzyme A Hydratase, encoded by Acaa1b or Hsd17b10 or Acadvl or Hadha or Acadl or Acadm or Echs1 or Hadhb or Hadh or Acaa2 or Acad9.
- 7 FAD + 8 NAD+ + 8 H2O + 8 CoA + 9E-Octadecenoic Acid -> 7 FADH2 + 8 H+ + 8 NADH + 9 Acetyl Coenzyme A in the mitochondrion. Enoyl Coenzyme A Hydratase, encoded by Acaa1b or Hsd17b10 or Acadvl or Hadha or Acadl or Acadm or Echs1 or Hadhb or Hadh or Acaa2 or Acad9.
- 5 FAD + 6 NAD+ + 6 H2O + 6 CoA + 9E-Tetradecenoyl Coenzyme A -> 5 FADH2 + 6 H+ + 6 NADH + 7 Acetyl Coenzyme A in the mitochondrion. Enoyl Coenzyme A Hydratase, encoded by Acaa1b or Hsd17b10 or Acadvl or Hadha or Acadl or Acadm or Echs1 or Hadhb or Hadh or Acaa2 or Acad9.
- ATP + CoA + Arachidonate -> AMP + Diphosphate + Arachidonoyl Coenzyme A in the endoplasmic Reticulum. EC:6.2.1.3 (EC 6.2.1.15), encoded by Acsl4 or Acsl3 or Acsbg2 or Slc27a2 or Acsl1 or Acsl6 or Acsl5.
- L-Carnitine + Arachidonoyl Coenzyme A <-> CoA + C20:4 Carnitine in the endoplasmic Reticulum. Palmitoyl-CoA:L-carnitine O-palmitoyltransferase Fatty acid metabolism EC:2.3.1.21, encoded by Cpt1a and Cpt2.
- H2O + 9E-Octadecenoic Acid -> H+ + CoA + (9E)-Octadecenoic Acid in the cytoplasm. Palmitoyl Coenzyme A Hydrolase, encoded by Acot7 or Acot2 or Baat or Acot4 or Acot3 or Acot6.
- ATP + CoA + (9E)-Octadecenoic Acid -> Diphosphate + AMP + (2E)-Octadecenoyl Coenzyme A in the cytoplasm. Fatty-acid--CoA ligase, encoded by Acsl1.
- H2O + 10Z-Heptadecenoyl Coenzyme A -> H+ + CoA + 10Z-Heptadecenoic Acid in the cytoplasm. Palmitoyl Coenzyme A Hydrolase, encoded by Acot7 or Acot2 or Baat or Acot4 or Acot3 or Acot6.
- FAD + 2(S),6-Dimethyl-Heptanoyl Coenzyme A <-> FADH2 + 2,6-Dimethyl-Trans-2-Heptenoyl Coenzyme A in the mitochondrion. RE3185M, encoded by Acadm or Acadl or Acadsb.
- H2O + 2,6-Dimethyl-Trans-2-Heptenoyl Coenzyme A <-> 3(S)-Hydroxy-2(S),6-Dimethyl-Heptanoyl Coenzyme A in the mitochondrion. Enoyl Coenzyme A Hydratase, encoded by Echs1 or Hadha or Ehhadh or Hadhb.
- NAD+ + 3(S)-Hydroxy-2(S),6-Dimethyl-Heptanoyl Coenzyme A <-> H+ + NADH + 3-Oxo-(2S)-Methylisocapryloyl Coenzyme A in the mitochondrion. 3-Hydroxyacyl Coenzyme A Dehydrogenase, encoded by Hadha or Hsd17b4 or Ehhadh or Hadh or Hsd17b10 or Hadhb.
- ATP + CoA + Gamma-Linolenate -> AMP + Diphosphate + Gamma-Linolenoyl Coenzyme A in the endoplasmic Reticulum. EC:6.2.1.3, encoded by Acsl4 or Acsl3 or Acsbg2 or Slc27a2 or Acsl1 or Acsl6 or Acsl5.
- H+ + NADPH + Trans-2-Cis,Cis,Cis-8,11,14-Eicosatetraenoyl Coenzyme A <-> NADP+ + Dihomo-Gamma-Linolenyl Coenzyme A in the cytoplasm. RE3104, no gene assigned.
- H+ + Malonyl Coenzyme A + Dihomo-Gamma-Linolenyl Coenzyme A -> CoA + CO2 + 3-Oxo-Docosa-Cis,Cis,Cis-10,13,16-Trienoyl Coenzyme A in the cytoplasm. RE3165, encoded by Elovl4 or Elovl6 or Elovl5 or Elovl2.
- H+ + NADPH + 3-Oxo-Docosa-Cis,Cis,Cis-10,13,16-Trienoyl Coenzyme A <-> NADP+ + 3(S)-Hydroxy-10,13,16-All-Cis-Docosatrienoyl Coenzyme A in the cytoplasm. RE3166, no gene assigned.
- 3(S)-Hydroxy-10,13,16-All-Cis-Docosatrienoyl Coenzyme A <-> H2O + Trans,Cis,Cis,Cis-2,10,13,16-Docosatetraenoyl Coenzyme A in the cytoplasm. RE3167, no gene assigned.
- H+ + NADPH + Trans,Cis,Cis,Cis-2,10,13,16-Docosatetraenoyl Coenzyme A <-> NADP+ + 10Z,13Z,16Z-Docosatrienoyl Coenzyme A in the cytoplasm. RE3168, no gene assigned.
- H2O + 10Z,13Z,16Z-Docosatrienoyl Coenzyme A -> H+ + CoA + 10Z,13Z,16Z-Docosatriynoic Acid in the cytoplasm. Palmitoyl Coenzyme A Hydrolase, encoded by Acot7 or Acot2 or Baat or Acot4 or Acot3 or Acot6.
- H2O + Dihomo-Gamma-Linolenyl Coenzyme A -> H+ + CoA + Dihomo-Gamma-Linolenate in the cytoplasm. Palmitoyl Coenzyme A Hydrolase, encoded by Acot7 or Acot2 or Baat or Acot4 or Acot3 or Acot6.
- ATP + CoA + Dihomo-Gamma-Linolenate -> Diphosphate + AMP + Dihomo-Gamma-Linolenyl Coenzyme A in the cytoplasm. Fatty-acid--CoA ligase, encoded by Acsl1.
- H2O + Tricosanoyl Coenzyme A -> H+ + CoA + Tricosanoic Acid in the cytoplasm. Palmitoyl Coenzyme A Hydrolase, encoded by Acot7 or Acot2 or Baat or Acot4 or Acot3 or Acot6.
- ATP + CoA + Octadecenoate (N-C18:1) -> Diphosphate + AMP + Octadecenoyl Coenzyme A (N-C18:1 Coenzyme A) in the cytoplasm. Fatty acid  CoA ligase  octadecenoate, encoded by Acsl1 or Acsl3 or Acsl4 or Acsbg2.
- 7 FAD + 9 NAD+ + 9 H2O + 9 CoA + 8Z,11Z-Eicosadienoyl Coenzyme A -> 7 FADH2 + 9 H+ + 9 NADH + 10 Acetyl Coenzyme A in the mitochondrion. Enoyl Coenzyme A Hydratase, encoded by Acaa1b or Hsd17b10 or Acadvl or Hadha or Acadl or Acadm or Echs1 or Hadhb or Hadh or Acaa2 or Acad9.
- ATP + CoA + Hexadecenoate (N-C16:1) -> AMP + Diphosphate + Trans-Hexadec-2-Enoyl Coenzyme A in the endoplasmic Reticulum. EC:6.2.1.3, encoded by Acsl4 or Acsl3 or Acsbg2 or Slc27a2 or Acsl1 or Acsl6 or Acsl5.
- FAD + Docosanoyl Coenzyme A -> FADH2 + (2E)-Docosenoyl Coenzyme A in the mitochondrion. Medium-Chain Acyl Coenzyme A Dehydrogenase, encoded by Acadvl or Acadl or Acadm or Acad9.
- H2O + (2E)-Docosenoyl Coenzyme A -> 3-Hydroxydocosanoyl Coenzyme A in the mitochondrion. Enoyl Coenzyme A Hydratase, encoded by Hadha or Echs1.
- NAD+ + 3-Hydroxydocosanoyl Coenzyme A -> H+ + NADH + 3-Oxodocosanoyl Coenzyme A in the mitochondrion. 3-Hydroxyacyl Coenzyme A Dehydrogenase, encoded by Hsd17b10 or Hadha or Hadh.
- CoA + 3-Oxodocosanoyl Coenzyme A -> Acetyl Coenzyme A + Arachidoyl Coenzyme A in the mitochondrion. Acetyl Coenzyme A C-Acyltransferase, encoded by Hadha or Hadhb or Acaa2.
- 6 FAD + 10 NAD+ + 10 H2O + 10 CoA + 10Z,13Z,16Z,19Z-Docosatetraenoyl Coenzyme A -> 6 FADH2 + 10 H+ + 10 NADH + 11 Acetyl Coenzyme A in the mitochondrion. Enoyl Coenzyme A Hydratase, encoded by Acaa1b or Hsd17b10 or Acadvl or Hadha or Acadl or Acadm or Echs1 or Hadhb or Hadh or Acaa2 or Acad9.
- H2O + 9Z-Heptadecenoyl Coenzyme A -> H+ + CoA + 9Z-Heptadecenoic Acid in the cytoplasm. Palmitoyl Coenzyme A Hydrolase, encoded by Acot7 or Acot2 or Baat or Acot4 or Acot3 or Acot6.
- H+ + CoA + Arachidonate -> H2O + Arachidonoyl Coenzyme A in the peroxisome. Palmitoyl-CoA hydrolase Fatty acid elongation in mitochondria EC:3.1.2.22 EC:3.1.2.2, encoded by Acot7 or Acot2 or Ppt1 or Acot4 or Acot3 or Ppt2.
- Arachidonoyl Coenzyme A + L-Carnitine -> CoA + C20:4 Carnitine in the peroxisome. Palmitoyl-CoA:L-carnitine O-palmitoyltransferase Fatty acid metabolism EC:2.3.1.21, encoded by Cpt1a and Cpt2.
- 6 FAD + 9 NAD+ + 9 H2O + 9 CoA + 5Z,8Z,11Z-Eicosatrienoyl Coenzyme A -> 6 FADH2 + 9 H+ + 9 NADH + 10 Acetyl Coenzyme A in the mitochondrion. Enoyl Coenzyme A Hydratase, encoded by Acaa1b or Hsd17b10 or Acadvl or Hadha or Acadl or Acadm or Echs1 or Hadhb or Hadh or Acaa2 or Acad9.
- H2O + 17Z-Hexacosenoyl Coenzyme A -> H+ + CoA + 17Z-Hexacosenoic Acid in the cytoplasm. Palmitoyl Coenzyme A Hydrolase, encoded by Acot7 or Acot2 or Baat or Acot4 or Acot3 or Acot6.
- H2O + 13Z-Octadecenoyl Coenzyme A -> H+ + CoA + 13Z-Octadecenoic Acid in the cytoplasm. Palmitoyl Coenzyme A Hydrolase, encoded by Acot7 or Acot2 or Baat or Acot4 or Acot3 or Acot6.
- ATP + CoA + 6Z,9Z,12Z,15Z,18Z-Tetracosapentaenoic Acid -> AMP + Diphosphate + Tetracosa-6,9,12,15,18-All-Cis-Pentaenoyl Coenzyme A in the endoplasmic Reticulum. Long-Chain-Fatty-Acid- Coenzyme A Ligase, encoded by Slc27a2 or Acsl4 or Acsl3 or Acsl1 or Acsl5 or Acsl6.
- ATP + CoA + Octanoate (N-C8:0) -> Diphosphate + AMP + Octanoyl Coenzyme A (N-C8:0 Coenzyme A) in the cytoplasm. Fatty-acid--CoA ligase (octanoate) (EC 6.2.1.3), encoded by Acsl3.
- H2O + Formyl Coenzyme A -> H+ + CoA + Formate in the cytoplasm. Formyl coa hydrolase (EC 3.1.2.10), no gene assigned.
- NAD+ + Formate -> NADH + CO2 in the cytoplasm. Formate dehydrogenase (EC 1.2.1.2), encoded by Aldh1l1.
- L-Carnitine + Acetyl Coenzyme A <-> CoA + O-Acetylcarnitine in the endoplasmic Reticulum. Carnitine O-acetyltransferase, endolasmic reticulum (EC 2.3.1.7), encoded by Crat.
- H2O + 5Z-Tetradecenoyl Coenzyme A -> H+ + CoA + 5Z-Tetradecenoic Acid in the cytoplasm. Palmitoyl Coenzyme A Hydrolase, encoded by Acot7 or Acot2 or Baat or Acot4 or Acot3 or Acot6.
- ATP + CoA + Timnodonic Acid C20:5, N-3 -> AMP + Diphosphate + Eicosa-5,8,11,14,17-All-Cis-Pentaenoyl Coenzyme A in the endoplasmic Reticulum. Long-Chain-Fatty-Acid- Coenzyme A Ligase, encoded by Slc27a2 or Acsl4 or Acsl3 or Acsl1 or Acsl5 or Acsl6.
- H2O + Tetradecenoyl Coenzyme A (N-C14:1) -> H+ + CoA + 9E-Tetradecenoic Acid (N-C14:1) in the cytoplasm. Hydrolysis of Fatty Acyl Coenzyme A (14:1), encoded by Acot3.
- FAD + Docosenoyl Coenzyme A -> FADH2 + Trans,Cis-2,13-Docosadienoyl Coenzyme A in the mitochondrion. Medium-Chain Acyl Coenzyme A Dehydrogenase, encoded by Acadvl or Acadl or Acadm or Acad9.
- H2O + Trans,Cis-2,13-Docosadienoyl Coenzyme A -> 3(S)-Hydroxy-13Cis-Docosenoyl Coenzyme A in the mitochondrion. Enoyl Coenzyme A Hydratase, encoded by Hadha or Echs1.
- NAD+ + 3(S)-Hydroxy-13Cis-Docosenoyl Coenzyme A -> H+ + NADH + 3-Oxo-13Cis-Docosenoyl Coenzyme A in the mitochondrion. 3-Hydroxyacyl Coenzyme A Dehydrogenase, encoded by Hsd17b10 or Hadha or Hadh.
- CoA + 3-Oxo-13Cis-Docosenoyl Coenzyme A -> Acetyl Coenzyme A + 11Z-Eicosenoyl Coenzyme A in the mitochondrion. Acetyl Coenzyme A C-Acyltransferase, encoded by Hadha or Hadhb or Acaa2.
- FAD + 11Z-Eicosenoyl Coenzyme A -> FADH2 + Trans,Cis-2,11-Eicosadienoyl Coenzyme A in the mitochondrion. Medium-Chain Acyl Coenzyme A Dehydrogenase, encoded by Acadvl or Acadl or Acadm or Acad9.
- H2O + Trans,Cis-2,11-Eicosadienoyl Coenzyme A -> 3(S)-Hydroxy-11-Cis-Eicosenoyl Coenzyme A in the mitochondrion. Enoyl Coenzyme A Hydratase, encoded by Hadha or Echs1.
- NAD+ + 3(S)-Hydroxy-11-Cis-Eicosenoyl Coenzyme A -> H+ + NADH + 3-Oxo-11-Cis-Eicosenoyl Coenzyme A in the mitochondrion. 3-Hydroxyacyl Coenzyme A Dehydrogenase, encoded by Hsd17b10 or Hadha or Hadh.
- CoA + 3-Oxo-11-Cis-Eicosenoyl Coenzyme A -> Acetyl Coenzyme A + Octadecenoyl Coenzyme A (N-C18:1 Coenzyme A) in the mitochondrion. Acetyl Coenzyme A C-Acyltransferase, encoded by Hadha or Hadhb or Acaa2.
- ATP + CoA + Linoleate -> AMP + Diphosphate + Linoleic Coenzyme A in the endoplasmic Reticulum. EC:6.2.1.3, encoded by Acsl4 or Acsl3 or Acsbg2 or Slc27a2 or Acsl1 or Acsl6 or Acsl5.
- L-Carnitine + Linoleic Coenzyme A -> CoA + Linoleyl Carnitine in the endoplasmic Reticulum. Palmitoyl-CoA:L-carnitine O-palmitoyltransferase Fatty acid metabolism EC:2.3.1.21, encoded by Cpt1a and Cpt2.
- 8 FAD + 9 NAD+ + 9 H2O + 9 CoA + 9Z-Eicosenoyl Coenzyme A -> 8 FADH2 + 9 H+ + 9 NADH + 10 Acetyl Coenzyme A in the mitochondrion. Enoyl Coenzyme A Hydratase, encoded by Acaa1b or Hsd17b10 or Acadvl or Hadha or Acadl or Acadm or Echs1 or Hadhb or Hadh or Acaa2 or Acad9.
- 9 FAD + 10 NAD+ + 10 H2O + 10 CoA + 11Z-Docosenoyl Coenzyme A -> 9 FADH2 + 10 H+ + 10 NADH + 11 Acetyl Coenzyme A in the mitochondrion. Enoyl Coenzyme A Hydratase, encoded by Acaa1b or Hsd17b10 or Acadvl or Hadha or Acadl or Acadm or Echs1 or Hadhb or Hadh or Acaa2 or Acad9.
- H+ + NADPH + 3-Oxo-Tetracosa-9,12,15,18-All-Cis-Tetraenoyl Coenzyme A <-> NADP+ + 3(S)-Hydroxy-Tetracosa-12,15,18,21-All-Cis-Tetraenoyl Coenzyme A in the cytoplasm. RE3154, no gene assigned.
- 3(S)-Hydroxy-Tetracosa-12,15,18,21-All-Cis-Tetraenoyl Coenzyme A <-> H2O + Trans,Cis,Cis,Cis,Cis-2,12,15,18,21-Tetracosapentaenoyl Coenzyme A in the cytoplasm. RE3176, no gene assigned.
- H+ + NADPH + Trans,Cis,Cis,Cis,Cis-2,12,15,18,21-Tetracosapentaenoyl Coenzyme A <-> NADP+ + 12Z,15Z,18Z,21Z-Tetracosatetraenoyl Coenzyme A in the cytoplasm. RE3173, no gene assigned.
- H2O + 12Z,15Z,18Z,21Z-Tetracosatetraenoyl Coenzyme A -> H+ + CoA + 12Z,15Z,18Z,21Z-Tetracosatetraenoic Acid in the cytoplasm. Palmitoyl Coenzyme A Hydrolase, encoded by Acot7 or Acot2 or Baat or Acot4 or Acot3 or Acot6.
- H+ + NADPH + 3-Oxo-Tetracosa-12,15,18,21-All-Cis-Tetraenoyl Coenzyme A <-> NADP+ + 3(S)-Hydroxy-Tetracosa-12,15,18,21-All-Cis-Tetraenoyl Coenzyme A in the cytoplasm. RE3175, no gene assigned.
- 25(S)-Trihydroxycoprostanoyl Coenzyme A <-> (25R)-3Alpha,7Alpha,12Alpha-Trihydroxy-5Beta-Cholestan-26-Oyl Coenzyme A in the peroxisome. Alpha-Methylacyl Coenzyme A Racemase, encoded by Amacr.
- H2O + Trans-2-Cis-8-Tetradecadienoyl Coenzyme A <-> (3S)-3-Hydroxy-Cis-8-Tetradecenoyl Coenzyme A in the mitochondrion. Enoyl Coenzyme A Hydratase, encoded by Echs1 or Hadha or Ehhadh or Hadhb.
- NAD+ + (3S)-3-Hydroxy-Cis-8-Tetradecenoyl Coenzyme A <-> H+ + NADH + 3-Oxo-Cis-8-Tetradecenoyl Coenzyme A in the mitochondrion. 3-Hydroxyacyl Coenzyme A Dehydrogenase, encoded by Hsd17b4 or Ehhadh or Hadh or Hsd17b10.
- 7 FAD + 10 NAD+ + 10 H2O + 10 CoA + 13Z,16Z,19Z-Docosatrienoyl Coenzyme A -> 7 FADH2 + 10 H+ + 10 NADH + 11 Acetyl Coenzyme A in the mitochondrion. Enoyl Coenzyme A Hydratase, encoded by Acaa1b or Hsd17b10 or Acadvl or Hadha or Acadl or Acadm or Echs1 or Hadhb or Hadh or Acaa2 or Acad9.
- ATP + CoA + Hexadecenoate (N-C16:1) -> AMP + Diphosphate + Palmitoleyl Coenzyme A in the endoplasmic Reticulum. EC:6.2.1.3, encoded by Acsl4 or Acsl3 or Acsbg2 or Slc27a2 or Acsl1 or Acsl6 or Acsl5.
- L-Carnitine + Palmitoleyl Coenzyme A -> CoA + Palmitoleoyl-Carnitine in the endoplasmic Reticulum. Palmitoyl-CoA:L-carnitine O-palmitoyltransferase Fatty acid metabolism EC:2.3.1.21, encoded by Cpt1a and Cpt2.
- ATP + CoA + Octadecanoate (N-C18:0) -> Diphosphate + AMP + Stearoyl Coenzyme A (N-C18:0 Coenzyme A) in the cytoplasm. Fatty acid  CoA ligase  octadecanoate (EC 6.2.1.3), encoded by Acsl3 or Acsl5 or Acsl1.
- H2O + Cis-Myrist-7-Enoyl Coenzyme A -> H+ + CoA + 7Z-Tetradecenoic Acid in the cytoplasm. Palmitoyl Coenzyme A Hydrolase, encoded by Acot7 or Acot2 or Baat or Acot4 or Acot3 or Acot6.
- 7 FAD + 9 NAD+ + 9 H2O + 9 CoA + (11Z,14Z)-Icosadienoyl Coenzyme A -> 7 FADH2 + 9 H+ + 9 NADH + 10 Acetyl Coenzyme A in the mitochondrion. Enoyl Coenzyme A Hydratase, encoded by Acaa1b or Hsd17b10 or Acadvl or Hadha or Acadl or Acadm or Echs1 or Hadhb or Hadh or Acaa2 or Acad9.
- H2O + 7Z-Hexadecenoyl Coenzyme A -> H+ + CoA + 7Z-Hexadecenoic Acid in the cytoplasm. Palmitoyl Coenzyme A Hydrolase, encoded by Acot7 or Acot2 or Baat or Acot4 or Acot3 or Acot6.
- Cholesterol + Phosphatidylcholine -> Cholesterol Ester + 1-Acyl-Sn-Glycero-3-Phosphocholine in the extracellular. Lecithin-cholesterol acyltransferase, encoded by Lcat.
- ATP + CoA + Hexadecanoate (N-C16:0) -> AMP + Diphosphate + Palmitoyl Coenzyme A (N-C16:0 Coenzyme A) in the endoplasmic Reticulum. Palmitate:CoA ligase (AMP-forming) Fatty acid metabolism EC:6.2.1.3, encoded by Acsl4 or Acsl3 or Acsbg2 or Slc27a2 or Acsl1 or Acsl6 or Acsl5.
- L-Carnitine + Palmitoyl Coenzyme A (N-C16:0 Coenzyme A) <-> CoA + L-Palmitoylcarnitine in the endoplasmic Reticulum. Palmitoyl-CoA:L-carnitine O-palmitoyltransferase Fatty acid metabolism EC:2.3.1.21, encoded by Cpt1a and Cpt2.
- ATP + CoA + Alpha-Linolenate -> AMP + Diphosphate + Alpha-Linolenoyl Coenzyme A in the endoplasmic Reticulum. Long-Chain-Fatty-Acid- Coenzyme A Ligase, encoded by Slc27a2 or Acsl4 or Acsl3 or Acsl1 or Acsl5 or Acsl6.
- 25(S)-Trihydroxycoprostanoyl Coenzyme A <-> (25R)-3Alpha,7Alpha,12Alpha-Trihydroxy-5Beta-Cholestan-26-Oyl Coenzyme A in the mitochondrion. Alpha-Methylacyl Coenzyme A Racemase, encoded by Amacr.
- NAD+ + Oxygen + H2O + CoA + (4Z,7Z,10Z,13Z,16Z)-Docosapentaenoyl Coenzyme A -> H+ + NADH + Hydrogen Peroxide + Acetyl Coenzyme A + Eicosa-5,8,11,14,17-All-Cis-Pentaenoyl Coenzyme A in the peroxisome. Beta oxidation of long chain fatty acid, encoded by (Acox1 and Hsd17b4 and Acaa1b) or (Acaa1b and Acox1 and Ehhadh) or (Acox1 and Acaa1b and Ehhadh) or (Hsd17b4 and Acaa1b and Acox1).
- NAD+ + H2O + CoA + Eicosa-5,8,11,14,17-All-Cis-Pentaenoyl Coenzyme A -> H+ + NADH + Acetyl Coenzyme A + Stearidonoyl Coenzyme A in the peroxisome. Beta oxidation of long chain fatty acid, encoded by (Acaa1b and Acox1 and Ehhadh) or (Acox1 and Hsd17b4 and Acaa1b) or (Acox1 and Acaa1b and Ehhadh) or (Hsd17b4 and Acaa1b and Acox1).
- NAD+ + Oxygen + H2O + CoA + Stearidonoyl Coenzyme A -> H+ + NADH + Hydrogen Peroxide + Acetyl Coenzyme A + 4,7,10,13-Hexadecatetraenoyl Coenzyme A in the peroxisome. Fatty Acid Beta Oxidation (C18:4->C16:4), Peroxisomal, encoded by Acox1 and Ehhadh and Hsd17b4 and Acaa1b.
- Oxygen + 4,7,10,13-Hexadecatetraenoyl Coenzyme A -> Hydrogen Peroxide + 2,4,7,10,13-Hexadecapentaenoyl Coenzyme A in the peroxisome. Fatty Acid Beta Oxidation (C16:4->C16:5), Peroxisomal, encoded by Acox1.
- H+ + NADPH + 2,4,7,10,13-Hexadecapentaenoyl Coenzyme A -> NADP+ + 3,7,10,13-Hexadecatetraenoyl Coenzyme A in the peroxisome. Fatty Acid Beta Oxidation (C16:5->C16:4), Peroxisomal, encoded by Decr2.
- 3,7,10,13-Hexadecatetraenoyl Coenzyme A -> 2,7,10,13-Hexadecatetraenoyl Coenzyme A in the peroxisome. Isomerization (C16:4), Peroxisomal, encoded by Ehhadh or Eci2.
- NAD+ + H2O + CoA + 2,7,10,13-Hexadecatetraenoyl Coenzyme A -> H+ + NADH + Acetyl Coenzyme A + 5,8,11-Tetradecatrienoyl Coenzyme A in the peroxisome. Fatty Acid Beta Oxidation (C16:4->C14:3), Peroxisomal, encoded by Ehhadh and Hsd17b4 and Acaa1b.
- NAD+ + Oxygen + H2O + CoA + 5,8,11-Tetradecatrienoyl Coenzyme A -> H+ + NADH + Hydrogen Peroxide + Acetyl Coenzyme A + 3,6,9-Dodecatrienoyl Coenzyme A in the peroxisome. Fatty Acid Beta Oxidation (C14:3->C12:3), Peroxisomal, encoded by Acox1 and Ehhadh and Hsd17b4 and Acaa1b.
- 3,6,9-Dodecatrienoyl Coenzyme A -> 2,6,9-Dodecatrienoyl Coenzyme A in the peroxisome. Isomerization (C12:3), Peroxisomal, encoded by Ehhadh or Eci2.
- NAD+ + H2O + CoA + 2,6,9-Dodecatrienoyl Coenzyme A -> H+ + NADH + Acetyl Coenzyme A + 4,7-Decadienoyl Coenzyme A in the peroxisome. Fatty Acid Beta Oxidation (C12:3->C10:2), Peroxisomal, encoded by Ehhadh and Hsd17b4 and Acaa1b.
- Oxygen + 4,7-Decadienoyl Coenzyme A -> Hydrogen Peroxide + 2,4,7-Decatrienoyl Coenzyme A in the peroxisome. Fatty Acid Beta Oxidation (C10:2->C10:3), Peroxisomal, encoded by Acox1.